Organism: Saccharomyces cerevisiae S288C
Source: YMDB

Reactions of these enzymes among the pathway's metabolites:
1. PA(16:1(11Z)/16:1(11Z)) + Hydrogen Ion + Cytidine triphosphate => Pyrophosphate + CDP-DG(16:1(11Z)/16:1(11Z)); enzyme: Phosphatidate cytidylyltransferase (CDS1), Phosphatidate cytidylyltransferase, mitochondrial (TAM41)
2. CDP-DG(16:1(11Z)/16:1(11Z)) + Glycerol 3-phosphate => PGP(16:1(11Z)/16:1(11Z)) + Hydrogen Ion + Cytidine monophosphate; enzyme: CDP-diacylglycerol--glycerol-3-phosphate 3-phosphatidyltransferase (PGS1)
3. PGP(16:1(11Z)/16:1(11Z)) + Water => Phosphate + PG(16:1(11Z)/16:1(11Z)); enzyme: Phosphatidylglycerophosphatase GEP4, mitochondrial (GEP4)
4. PG(16:1(11Z)/16:1(11Z)) + CDP-DG(16:1(9Z)/18:1(9Z)) => Cytidine monophosphate + Hydrogen Ion + CL(16:1(11Z)/16:1(11Z)/16:1(9Z)/18:1(9Z)); enzyme: Cardiolipin synthase (CRD1)
5. CL(16:1(11Z)/16:1(11Z)/16:1(9Z)/18:1(9Z)) => 1-MLCL(0:0/16:0/16:0/16:0); enzyme: Cld1p (N1P9W4)
6. 2-MLCL(16:0/16:0/16:0/0:0) => CL(16:1(11Z)/16:1(11Z)/16:1(9Z)/18:1(9Z)); enzyme: Taz1p (N1NWI7)

Proteins:
Probable 1-acyl-sn-glycerol-3-phosphate acyltransferase (SLC1, YDL052C, P33333); Glycerol-3-phosphate O-acyltransferase 1 (GPT1, YBL011W, P32784); Glycerol-3-phosphate O-acyltransferase 2 (GPT2, YKR067W, P36148); Lysophospholipid acyltransferase (ALE1, YOR175C, Q08548); CDP-diacylglycerol--glycerol-3-phosphate 3-phosphatidyltransferase (PGS1, YCL004W, P25578); Phosphatidate cytidylyltransferase (CDS1, YBR029C, P38221); Cardiolipin synthase (CRD1, YDL142C, Q07560); Lipase 5 (TGL5, YOR081C, Q12043); Lipase 4 (TGL4, YKR089C, P36165); Phosphatidylglycerophosphatase GEP4, mitochondrial (GEP4, YHR100C, P38812); Taz1p (N1NWI7); Cld1p (N1P9W4); Mitochondrial distribution and morphology protein 35 (MDM35, YKL053C-A, O60200); Mitochondrial distribution and morphology protein 10 (MDM10, YAL010C, P18409); Maintenance of mitochondrial morphology protein 1 (MMM1, YLL006W, P41800); Mitochondrial distribution and morphology protein 34 (MDM34, YGL219C, P53083); Phosphatidate cytidylyltransferase, mitochondrial (TAM41, YGR046W, P53230); Protein UPS1, mitochondrial (UPS1, YLR193C, Q05776); Lysophosphatidic acid:oleoyl-CoA acyltransferase 1 (LOA1, YPR139C, Q06508); Mitochondrial distribution and morphology protein 12 (MDM12, YOL009C, Q92328)

Metabolites:
Coenzyme A; Glycerol 3-phosphate; Pyrophosphate; LPA(16:0/0:0); Cytidine triphosphate; Palmityl-CoA; Dihydroxyacetone phosphate; Cytidine monophosphate; NADPH; NADP; hexadec-2-enoyl-CoA; palmitoyl-CoA; hydron; water; phosphate; PA(16:0/16:1(9Z)); CL(16:1(11Z)/16:1(11Z)/16:1(9Z)/18:1(9Z)); 1-MLCL(0:0/16:0/16:0/16:0); 2-MLCL(16:0/16:0/16:0/0:0); CDP-DG(16:1(11Z)/16:1(11Z)); CDP-DG(16:1(9Z)/18:1(9Z)); PA(16:1(11Z)/16:1(11Z)); PGP(16:1(11Z)/16:1(11Z)); PG(16:1(11Z)/16:1(11Z)); Glycerone phosphate

Pathway: Cardiolipin Biosynthesis CL(16:1(11Z)/16:1(11Z)/16:1(9Z)/18:1(9Z)) (PW012648)